Folate transport and metabolism - Klebsiella pneumoniae subsp. pneumoniae KPR0928
KEGG pathway kpq04981
Organism: Klebsiella pneumoniae subsp. pneumoniae KPR0928 (Prokaryotes > Bacteria > Enterobacteria > Klebsiella)
Derived from the reference map by orthology, which does not show that the pathway is active here.
Class: Organismal Systems > Digestive system

[Genes]
  KPR0928_21490: 5-formyltetrahydrofolate cyclo-ligase [K01934; EC 6.3.3.2]
  folA (KPR0928_03855): dihydrofolate reductase [K00287; EC 1.5.1.3]
  KPR0928_19275: serine hydroxymethyltransferase [K00600; EC 2.1.2.1]
  KPR0928_20910: thymidylate synthase [K00560; EC 2.1.1.45]
  KPR0928_05170: homocysteine methyltransferase [K00547; EC 2.1.1.10]
  metH (KPR0928_01280): B12-dependent methionine synthase [K00548; EC 2.1.1.13]
